AGORA2 Staphylococcus aureus subsp aureus Mu50 omega: Transport, extracellular (part 2 of 2)
Organism: Staphylococcus aureus subsp aureus Mu50 omega
177 reactions and 143 genes.

- ATP [cytosol] + Glycylphenylalanine [extracellular space] + Water [cytosol] → ADP [cytosol] + Glycylphenylalanine [cytosol] + proton [cytosol] + hydrogenphosphate [cytosol]. Glycyl-L-phenylalanine transport via ABC system, encoded by (C59_RS05280 or C59_RS05300) or (C59_RS05270 or C59_RS05310) or (C59_RS05295 or C59_RS05275) or C59_RS13535 or (C59_RS05290 or C59_RS05285 or C59_RS01220).
- ATP [cytosol] + Glycylproline [extracellular space] + Water [cytosol] → ADP [cytosol] + Glycylproline [cytosol] + proton [cytosol] + hydrogenphosphate [cytosol]. Glycyl-L-proline transport via ABC system, encoded by (C59_RS05300 or C59_RS05280) or (C59_RS05270 or C59_RS05310) or (C59_RS05275 or C59_RS05295) or C59_RS13535 or (C59_RS05290 or C59_RS05285 or C59_RS01220).
- ATP [cytosol] + Glycyl-L-tyrosine [extracellular space] + Water [cytosol] → ADP [cytosol] + Glycyl-L-tyrosine [cytosol] + proton [cytosol] + hydrogenphosphate [cytosol]. Glycyl-L-tyrosine transport via ABC system, encoded by (C59_RS05280 or C59_RS05300) or (C59_RS05270 or C59_RS05310) or (C59_RS05275 or C59_RS05295) or C59_RS13535 or (C59_RS05285 or C59_RS05290 or C59_RS01220).
- Glycine [extracellular space] + proton [extracellular space] ⇌ Glycine [cytosol] + proton [cytosol]. Glycine Reversible Transport via Proton Symport, encoded by 585891.3.1747_7.peg or 585891.3.2518_7.peg.
- Water [extracellular space] ⇌ Water [cytosol]. H2O Transport via Diffusion, no gene assigned.
- Hydrogen sulfide [extracellular space] ⇌ Hydrogen sulfide [cytosol]. h2s transport (diffusion), no gene assigned.
- ATP [cytosol] + Water [cytosol] + Protoheme [extracellular space] → ADP [cytosol] + proton [cytosol] + Protoheme [cytosol] + hydrogenphosphate [cytosol]. Heme transport via ABC system (EC 3.6.3.41), encoded by C59_RS11970 and (C59_RS11975 or C59_RS05530 or C59_RS00585) and C59_RS11965.
- ATP [cytosol] + Water [cytosol] + Hg2+ [cytosol] → ADP [cytosol] + proton [cytosol] + Hg2+ [extracellular space] + hydrogenphosphate [cytosol]. Mercury (Hg+2) ABC transporter, encoded by C59_RS14020.
- L-histidine [cytosol] ⇌ L-histidine [extracellular space]. Transport of L-Histidine by Y+ Transporter, encoded by 585891.3.2392_16.peg.
- proton [extracellular space] + L-isoleucine [extracellular space] ⇌ proton [cytosol] + L-isoleucine [cytosol]. L-isoleucine reversible transport via proton symport, encoded by C59_RS01585 or C59_RS07555 or C59_RS00945.
- L-isoleucine [extracellular space] + Sodium [extracellular space] → L-isoleucine [cytosol] + Sodium [cytosol]. Transport of L-Isoleucine  via Sodium Symport, encoded by 585891.3.308_27.peg.
- proton [extracellular space] + Inosine [extracellular space] ⇌ proton [cytosol] + Inosine [cytosol]. Inosine Transport in via Proton Symport, Reversible, encoded by C59_RS02820.
- Lactose [extracellular space] + Phosphoenolpyruvate [cytosol] → Lactose 6-phosphate [cytosol] + Pyruvate [cytosol]. Lactose transport via PEP:Pyr PTS (EC 2.8.3.1), encoded by C59_RS12045 or C59_RS12050 or C59_RS12045.
- proton [extracellular space] + L-leucine [extracellular space] ⇌ proton [cytosol] + L-leucine [cytosol]. L-leucine reversible transport via proton symport, encoded by C59_RS01585 or C59_RS07555 or C59_RS00945.
- L-leucine [extracellular space] + Sodium [extracellular space] → L-leucine [cytosol] + Sodium [cytosol]. Transport of L-Leucine via Sodium Symport, encoded by 585891.3.308_27.peg.
- proton [extracellular space] + L-lysine [cytosol] → proton [cytosol] + L-lysine [extracellular space]. L-lysine transport out via proton antiport (cytoplasm to extracellular), encoded by C59_RS04415.
- proton [extracellular space] + L-lactate [extracellular space] ⇌ proton [cytosol] + L-lactate [cytosol]. L-Lactate Reversible Transport via Proton Symport, encoded by C59_RS12960 or C59_RS00560.
- ATP [cytosol] + Water [cytosol] + Maltohexaose [extracellular space] → ADP [cytosol] + proton [cytosol] + Maltohexaose [cytosol] + hydrogenphosphate [cytosol]. maltohexaose transport via ABC system, encoded by C59_RS01100 or C59_RS01105 or C59_RS01090 or C59_RS01095.
- ATP [cytosol] + Water [cytosol] + maltotriose [extracellular space] → ADP [cytosol] + proton [cytosol] + maltotriose [cytosol] + hydrogenphosphate [cytosol]. Maltotriose transport via ABC system (EC 3.6.3), encoded by C59_RS01105 and C59_RS01090 and C59_RS01100 and C59_RS01095.
- ATP [cytosol] + Water [cytosol] + Maltose [extracellular space] → ADP [cytosol] + proton [cytosol] + Maltose [cytosol] + hydrogenphosphate [cytosol]. maltose transport via ABC system (EC 3.6.3.19), encoded by C59_RS01090 or C59_RS01090 or (C59_RS01105 and C59_RS01095 and C59_RS01100).
- Maltose [extracellular space] + Phosphoenolpyruvate [cytosol] → Maltose 6-phosphate [cytosol] + Pyruvate [cytosol]. maltose transport via PEP:Pyr PTS, encoded by C59_RS01255 and C59_RS01255 and unknown gene and C59_RS05780.
- ATP [cytosol] + Water [cytosol] + D-Mannose [extracellular space] → ADP [cytosol] + proton [cytosol] + D-Mannose [cytosol] + hydrogenphosphate [cytosol]. mannose transport via ABC transporter, no gene assigned.
- D-Mannose [extracellular space] + Phosphoenolpyruvate [cytosol] → D-Mannose 6-phosphate [cytosol] + Pyruvate [cytosol]. D-mannose transport via PEP:Pyr PTS, encoded by unknown gene and C59_RS05780 and C59_RS14510 and C59_RS14510 and C59_RS14510.
- ATP [cytosol] + Water [cytosol] + L-methionyl-L-alanine [extracellular space] → ADP [cytosol] + proton [cytosol] + L-methionyl-L-alanine [cytosol] + hydrogenphosphate [cytosol]. L-methionyl-L-alanine transport via ABC system, encoded by (C59_RS05300 or C59_RS05280) or (C59_RS05270 or C59_RS05310) or (C59_RS05295 or C59_RS05275) or C59_RS13535 or (C59_RS05290 or C59_RS05285 or C59_RS01220).
- ATP [cytosol] + Water [cytosol] + D-Methionine [extracellular space] → ADP [cytosol] + proton [cytosol] + D-Methionine [cytosol] + hydrogenphosphate [cytosol]. D-methionine transport via ABC system, encoded by (C59_RS02405 or C59_RS04495) and unknown gene and (C59_RS02410 or C59_RS04500).
- ATP [cytosol] + Water [cytosol] + L-Methionine Sulfoxide [extracellular space] → ADP [cytosol] + proton [cytosol] + L-Methionine Sulfoxide [cytosol] + hydrogenphosphate [cytosol]. L-methionine S-oxide transport via ABC system, encoded by (C59_RS04500 or C59_RS02410) and (C59_RS04495 or C59_RS02405) and unknown gene.
- ATP [cytosol] + Water [cytosol] + L-methionine-R-sulfoxide [extracellular space] → ADP [cytosol] + proton [cytosol] + L-methionine-R-sulfoxide [cytosol] + hydrogenphosphate [cytosol]. L-methionine R-oxide transport via ABC system, encoded by (C59_RS02410 or C59_RS04500) and (C59_RS04495 or C59_RS02405) and unknown gene.
- ATP [cytosol] + Water [cytosol] + L-methionine [extracellular space] → ADP [cytosol] + proton [cytosol] + L-methionine [cytosol] + hydrogenphosphate [cytosol]. L-methionine transport via ABC system, encoded by 585891.3.2770_28.peg or 585891.3.2772_26.peg or 585891.3.465_23.peg.
- proton [extracellular space] + L-methionine [extracellular space] ⇌ proton [cytosol] + L-methionine [cytosol]. L-methionine reversible transport via proton symport, encoded by 585891.3.2402.peg.
- Menaquinone 8 [cytosol] ⇌ Menaquinone 8 [extracellular space]. Menaquinone Secretion/ Uptake (Menaquinone 8), no gene assigned.
- D-Mannitol [extracellular space] + Phosphoenolpyruvate [cytosol] → D-Mannitol 1-phosphate [cytosol] + Pyruvate [cytosol]. mannitol transport via PEP:Pyr PTS, encoded by C59_RS11825 and unknown gene and C59_RS05780 and C59_RS11835 and C59_RS11825.
- ATP [cytosol] + Water [cytosol] + Mn2+ [extracellular space] → ADP [cytosol] + proton [cytosol] + Mn2+ [cytosol] + hydrogenphosphate [cytosol]. manganese transport via ABC system (EC 3.6.3.35), encoded by C59_RS03385 and C59_RS03380 and unknown gene and C59_RS03390.
- proton [extracellular space] + Mn2+ [extracellular space] → proton [cytosol] + Mn2+ [cytosol]. manganese transport in via proton symport, encoded by C59_RS05890.
- Menaquinone 7 [cytosol] → Menaquinone 7 [extracellular space]. Menaquinone 7 secretion, no gene assigned.
- proton [cytosol] + Nicotinate [cytosol] ⇌ proton [extracellular space] + Nicotinate [extracellular space]. Nicotinic acid transport by proton symport reversible, no gene assigned.
- proton [extracellular space] + Sodium [cytosol] ⇌ proton [cytosol] + Sodium [extracellular space]. Sodium Proton Antiporter (H:Na Is 1:1), encoded by (C59_RS05380 or C59_RS03370 or C59_RS13370) or (C59_RS12620 and (C59_RS05380 or C59_RS03370 or C59_RS13370)).
- proton [cytosol] + Nicotinamide [cytosol] ⇌ proton [extracellular space] + Nicotinamide [extracellular space]. Nicotinamide transport by proton symport reversible, no gene assigned.
- Ammonium [extracellular space] ⇌ Ammonium [cytosol]. Transport of Ammonium ion (EC 3.2.1.18), no gene assigned.
- ATP [cytosol] + Water [cytosol] + nickel [extracellular space] → ADP [cytosol] + proton [cytosol] + nickel [cytosol] + hydrogenphosphate [cytosol]. nickel transport via ABC system (EC 3.6.3.24), encoded by C59_RS14790.
- proton [extracellular space] + Nitrate [extracellular space] → proton [cytosol] + Nitrate [cytosol]. nitrate transport in via proton symport, encoded by C59_RS13070.
- Nitrite [cytosol] + Nitrate [extracellular space] → Nitrite [extracellular space] + Nitrate [cytosol]. nitrate transport in via nitrite antiport, encoded by 585891.3.2466_15.peg.
- O2 [extracellular space] → O2 [cytosol]. O2 transport in via diffusion, no gene assigned.
- ATP [cytosol] + Water [cytosol] + Lead [cytosol] → ADP [cytosol] + proton [cytosol] + Lead [extracellular space] + hydrogenphosphate [cytosol]. Lead (Pb+2) ABC transporter, encoded by C59_RS14020.
- Pimelate [extracellular space] ⇌ Pimelate [cytosol]. pimelate transport via diffusion, reversible, no gene assigned.
- ATP [cytosol] + Water [cytosol] + hydrogenphosphate [extracellular space] → ADP [cytosol] + proton [cytosol] + 2 hydrogenphosphate [cytosol]. phosphate transport via ABC system (EC 3.6.3.27), encoded by C59_RS07450 and C59_RS07440 and C59_RS07445 and C59_RS07455.
- proton [extracellular space] + hydrogenphosphate [extracellular space] → proton [cytosol] + hydrogenphosphate [cytosol]. PIt6b irreversible, encoded by C59_RS03550.
- 3 Sodium [extracellular space] + hydrogenphosphate [extracellular space] → 3 Sodium [cytosol] + hydrogenphosphate [cytosol]. PIt7ir, encoded by C59_RS00535.
- Sodium [extracellular space] + (R)-Pantothenate [extracellular space] → Sodium [cytosol] + (R)-Pantothenate [cytosol]. Pantothenate sodium symporter, encoded by 585891.3.1967_1.peg.
- proton [cytosol] + Diphosphate [cytosol] → proton [extracellular space] + Diphosphate [extracellular space]. Diphosphate export via proton symport, encoded by C59_RS03550.
- L-proline [extracellular space] ⇌ L-proline [cytosol]. Transport of Proline via Pat4, encoded by C59_RS03085.
- proton [extracellular space] + L-proline [extracellular space] → proton [cytosol] + L-proline [cytosol]. L proline transport in via proton symport, encoded by C59_RS03085.
- Sodium [extracellular space] + L-proline [extracellular space] → Sodium [cytosol] + L-proline [cytosol]. Na+/Proline-L Symporter, encoded by C59_RS10450.
- ATP [cytosol] + Water [cytosol] + Putrescine [extracellular space] → ADP [cytosol] + proton [cytosol] + hydrogenphosphate [cytosol] + Putrescine [cytosol]. Putrescine-ABC transport (EC 3.6.3.31), encoded by unknown gene and C59_RS05870 and unknown gene and C59_RS05860 and C59_RS05865 and unknown gene and C59_RS05875.
- proton [extracellular space] + Riboflavin [extracellular space] ⇌ proton [cytosol] + Riboflavin [cytosol]. riboflavin transport in via proton symport reversible, encoded by C59_RS07980.
- Phosphoenolpyruvate [cytosol] + Salicin [extracellular space] → Pyruvate [cytosol] + Salicin 6-phosphate [cytosol]. salicin transport via PEP:Pyr PTS, encoded by unknown genes and C59_RS05780 and unknown genes.
- Phosphoenolpyruvate [cytosol] + D-glucitol [extracellular space] → Pyruvate [cytosol] + D-Sorbitol 6-phosphate [cytosol]. D sorbitol transport via PEPPyr PTS, encoded by unknown genes and C59_RS05780 and unknown gene.
- proton [extracellular space] + L-serine [extracellular space] ⇌ proton [cytosol] + L-serine [cytosol]. L-serine reversible transport via proton symport, encoded by C59_RS13365 or C59_RS09100.
- ATP [cytosol] + Water [cytosol] + Siroheme [extracellular space] → ADP [cytosol] + proton [cytosol] + hydrogenphosphate [cytosol] + Siroheme [cytosol]. Siroheme transport via ABC system, no gene assigned.
- proton [extracellular space] + sulfate [extracellular space] ⇌ proton [cytosol] + sulfate [cytosol]. sulfate transport in via proton symport, no gene assigned.
- ATP [cytosol] + Water [cytosol] + Spermidine [extracellular space] → ADP [cytosol] + proton [cytosol] + hydrogenphosphate [cytosol] + Spermidine [cytosol]. spermidine transport via ABC system (EC 3.6.3.31), encoded by C59_RS05870 and unknown genes and C59_RS05860 and C59_RS05865 and unknown gene and C59_RS05875.
- proton [extracellular space] + Succinate [extracellular space] ⇌ proton [cytosol] + Succinate [cytosol]. succinate transport via proton symport, no gene assigned.
- Phosphoenolpyruvate [cytosol] + Sucrose [extracellular space] → Pyruvate [cytosol] + Sucrose 6-phosphate [cytosol]. sucrose transport via PEP:Pyr PTS (EC 2.7.1.69), encoded by C59_RS05780 and unknown gene and C59_RS13025 and C59_RS13025.
- proton [extracellular space] + Thymidine [extracellular space] ⇌ proton [cytosol] + Thymidine [cytosol]. Thymidine Transport in via Proton Symport Reversible, encoded by C59_RS02820.
- Sodium [extracellular space] + Thymidine [extracellular space] → Sodium [cytosol] + Thymidine [cytosol]. Thymidine Transport in via Sodium Symport, encoded by C59_RS01625.
- proton [extracellular space] + Trimethylamine N-oxide [extracellular space] ⇌ proton [cytosol] + Trimethylamine N-oxide [cytosol]. Trimethylamine N-oxide transport via proton symport, reversible, no gene assigned.
- proton [extracellular space] + trimethylamine [extracellular space] ⇌ proton [cytosol] + trimethylamine [cytosol]. Trimethylamine transport via proton symport, reversible, no gene assigned.
- Phosphoenolpyruvate [cytosol] + Trehalose [extracellular space] → Pyruvate [cytosol] + alpha,alpha-Trehalose 6-phosphate [cytosol]. trehalose transport via PEP:Pyr PTS (EC 2.7.1.69), encoded by C59_RS02465 and unknown gene and C59_RS05780 and C59_RS02465.
- proton [extracellular space] + uracil [extracellular space] → proton [cytosol] + uracil [cytosol]. uracil transport in via proton symport, encoded by C59_RS06425.
- Urea [extracellular space] ⇌ Urea [cytosol]. Urea Transport via Facilitate Diffusion, encoded by C59_RS12545.
- proton [extracellular space] + Uridine [extracellular space] ⇌ proton [cytosol] + Uridine [cytosol]. Uridine Transport in via Proton Symport Reversible, encoded by C59_RS02820.
- Sodium [extracellular space] + Uridine [extracellular space] → Sodium [cytosol] + Uridine [cytosol]. Uridine Transport in via Sodium Symport, encoded by C59_RS01625.
- proton [extracellular space] + L-valine [extracellular space] ⇌ proton [cytosol] + L-valine [cytosol]. L-valine reversible transport via proton symport, encoded by C59_RS01585 or C59_RS07555 or C59_RS00945.
- Sodium [extracellular space] + L-valine [extracellular space] → Sodium [cytosol] + L-valine [cytosol]. L-Valine Transport in via Sodium Symport, encoded by 585891.3.308_27.peg.
- proton [extracellular space] + Xanthine [extracellular space] → proton [cytosol] + Xanthine [cytosol]. xanthine transport in via proton symport, encoded by 585891.3.394.peg.
- ATP [cytosol] + Water [cytosol] + Zinc [extracellular space] → ADP [cytosol] + proton [cytosol] + hydrogenphosphate [cytosol] + Zinc [cytosol]. zinc transport via ABC system (EC 3.6.3.5), encoded by unknown gene and C59_RS08360 and C59_RS08365.
- L-glutamate [extracellular space] + Sodium [extracellular space] → L-glutamate [cytosol] + Sodium [cytosol]. Major Facilitator (Mfs) Tcdb:2.A.18.6.3, encoded by C59_RS12850.
- formaldehyde [extracellular space] ⇌ formaldehyde [cytosol]. Free Diffusion, no gene assigned.
- Chloride [extracellular space] ⇌ Chloride [cytosol]. Major Facilitator(MFS) TCDB:2.A.1.14.6, no gene assigned.
- Adenosylcobalamin [extracellular space] + ATP [cytosol] + Water [cytosol] → Adenosylcobalamin [cytosol] + ADP [cytosol] + proton [cytosol] + hydrogenphosphate [cytosol]. Adenosylcobalamin transport via ABC system, encoded by 585891.3.2246_55.peg or 585891.3.618_55.peg.
- Adenosylcobalamin [cytosol] → Adenosylcobalamin [extracellular space]. Release of B12 by SIMPle Diffusion, no gene assigned.
- ATP [cytosol] + Cob(I)alamin [extracellular space] + Water [cytosol] → ADP [cytosol] + Cob(I)alamin [cytosol] + proton [cytosol] + hydrogenphosphate [cytosol]. Cob(1)alamin transport via ABC system (EC 3.6.3.33), no gene assigned.
- Cob(I)alamin [cytosol] → Cob(I)alamin [extracellular space]. Cobalamin secretion, no gene assigned.
- ATP [cytosol] + Cu2+ [extracellular space] + Water [cytosol] → ADP [cytosol] + Cu2+ [cytosol] + proton [cytosol] + hydrogenphosphate [cytosol]. Copper transport via ABC system (EC 3.6.3.4), encoded by C59_RS14020.
- ATP [cytosol] + Cu2+ [cytosol] + Water [cytosol] → ADP [cytosol] + Cu2+ [extracellular space] + proton [cytosol] + hydrogenphosphate [cytosol]. Copper export via ATPase (EC 3.6.3, 3.6.3.4), encoded by C59_RS14020.
- ATP [cytosol] + Water [cytosol] + potassium [extracellular space] → ADP [cytosol] + proton [extracellular space] + potassium [cytosol] + hydrogenphosphate [cytosol]. H+/K+ Gastric/Non-Gastric P-ATPase And ABC ATPase (EC 3.6.3.10, 3.6.3.12), encoded by (C59_RS11410 or C59_RS00360) or (C59_RS11415 or C59_RS00355) or (C59_RS00365 or C59_RS11405).
- potassium [extracellular space] ⇌ potassium [cytosol]. potassium transport via uniport reversible (facilitated diffusion), no gene assigned.
- proton [extracellular space] + potassium [cytosol] → proton [cytosol] + potassium [extracellular space]. potassium proton antiporter irreversible, encoded by C59_RS05800.
- potassium [cytosol] + Ammonium [extracellular space] → potassium [extracellular space] + Ammonium [cytosol]. ammonium transport out via K+ antiport, encoded by C59_RS11195.
- ATP [cytosol] + Water [cytosol] + magnesium [extracellular space] → ADP [cytosol] + proton [cytosol] + magnesium [cytosol] + hydrogenphosphate [cytosol]. magnesium transport via ABC system (EC 3.6.3.2), no gene assigned.
- magnesium [cytosol] ⇌ magnesium [extracellular space]. magnesium transport in/out via permease (no H+), encoded by C59_RS12860 or C59_RS13020.
- ATP [cytosol] + Water [cytosol] + D-ribose [cytosol] → ADP [cytosol] + proton [cytosol] + hydrogenphosphate [cytosol] + D-ribose [extracellular space]. D-ribose transport out via ABC system, encoded by unknown genes and C59_RS01405 and unknown gene.
- ATP [cytosol] + Water [cytosol] + D-ribose [extracellular space] → ADP [cytosol] + proton [cytosol] + hydrogenphosphate [cytosol] + D-ribose [cytosol]. D-ribose transport via ABC system (EC 3.6.3.17), encoded by (C59_RS01405 and unknown genes or C59_RS01410.
- ATP [cytosol] + Water [cytosol] + Thiamin [extracellular space] → ADP [cytosol] + proton [cytosol] + hydrogenphosphate [cytosol] + Thiamin [cytosol]. thiamine transport via ABC system, no gene assigned.
- proton [extracellular space] + Thiamin [cytosol] → proton [cytosol] + Thiamin [extracellular space]. Thiamine Transport in via Proton Antiport irreversible, no gene assigned.